One subsystem of halo_metacyc_kegg (Halo-GEM), a genome-scale metabolic model of an organism that the file does not name: 3 reactions and 3 genes.

1. ornithine aminotransferase;ornithine delta-transaminase;ornithine delta-aminotransferase;ornithine-delta-aminotransferase, EC 2.6.1.13
   2-oxoglutarate + L-ornithine <-> L-glutamate + L-glutamate-5-semialdehyde  (system)
   Genes: TD01GL002787

2. pyrroline-5-carboxylate reductase;PCA reductase, EC 1.5.1.2
   (S)-1-pyrroline-5-carboxylate + NADH-P-OR-NOP + 2 H+ -> NAD(P)+ + L-proline  (system)
   Genes: TD01GL000386

3. ornithine carbamoyltransferase;L-ornithine carbamoyltransferase;ornithine carbamoyltransferase, catabolic, EC 2.1.3.3
   carbamoyl phosphate + L-ornithine <-> L-citrulline + H+ + phosphate  (system)
   Genes: TD01GL001264

Genes: TD01GL002787, TD01GL000386, TD01GL001264

Subsystem: L-proline biosynthesis II (from arginine)